AGORA2 Escherichia coli JB1 95: Benzoate degradation
Organism: Escherichia coli JB1 95
3 reactions and 2 genes.

reaction | equation | compartment | EC | gene rule | PMID
3OXCOAT: 3-oxoadipyl-CoA thiolase | CoA + 3-Oxoadipyl-CoA → Acetyl-CoA + Succinyl-CoA | cytosol | 2.3.1.174 | - | -
BZDIOLDH: 1,2-dihydrodihydroxybenzoate dehydrogenase | cis-1,2-dihydroxycyclohexa-3,5-diene-1-carboxylate + NAD+ → Catechol + CO2 + H+ + NADH | cytosol | 1.3.1.25 | WP_000347630.1 | -
BZLFCL: benzoylformate carboxy-lyase | Benzoylformate + H+ ⇌ Benzaldehyde + CO2 | cytosol | - | ECJB195_RS07640 | -